# Homologous recombination - Streptococcus suis ST3 (serotype 3)
KEGG pathway sst03440
Organism: Streptococcus suis ST3 (serotype 3) (Prokaryotes > Bacteria > Bacilli > Streptococcus)
Derived from the reference map by orthology, which does not show that the pathway is active here.
Class: Genetic Information Processing > Replication and repair

Homologous recombination (HR) is essential for the accurate repair of DNA double-strand breaks (DSBs), potentially lethal lesions. HR takes place in the late S-G2 phase of the cell cycle and involves the generation of a single-stranded region of DNA, followed by strand invasion, formation of a Holliday junction, DNA synthesis using the intact strand as a template, branch migration and resolution. It is investigated that RecA/Rad51 family proteins play a central role. The breast cancer susceptibility protein Brca2 and the RecQ helicase BLM (Bloom syndrome mutated) are tumor suppressors that maintain genome integrity, at least in part, through HR.

[Genes]
  SSUST3_0677: single-stranded-DNA-specific exonuclease RecJ [K07462; EC 3.1.-.-]
  SSUST3_0152: single-strand binding protein [K03111]
  SSUST3_0446: single-strand binding protein [K03111]
  recF (SSUST3_2018): DNA replication and repair protein RecF [K03629]
  recO (SSUST3_0026): DNA repair protein RecO [K03584]
  recR (SSUST3_0631): recombination protein RecR [K06187]
  recA (SSUST3_0066): RecA protein [K03553]
  polA (SSUST3_0604): DNA polymerase I [K02335; EC 2.7.7.7]
  ruvA (SSUST3_0063): Holliday junction DNA helicase RuvA [K03550]
  ruvB (SSUST3_0054): Holliday junction DNA helicase, subunit B [K03551; EC 5.6.2.4]
  recG (SSUST3_0351): ATP-dependent DNA helicase [K03655; EC 5.6.2.4]
  SSUST3_1749: putative transcriptional regulator [K03655; EC 5.6.2.4]
  SSUST3_0227: hypothetical protein [K03581; EC 3.1.11.5]
  dnaE (SSUST3_1283): DNA polymerase III alpha subunit [K02337; EC 2.7.7.7]
  polC (SSUST3_1794): DNA polymerase III PolC [K03763; EC 2.7.7.7]
  SSUST3_0002: DNA polymerase III subunit beta [K02338; EC 2.7.7.7]
  dnaH (SSUST3_1474): DNA polymerase III subunit gamma/tau [K02343; EC 2.7.7.7]
  holA (SSUST3_1384): DNA polymerase III subunit delta [K02340; EC 2.7.7.7]
  holB (SSUST3_0823): DNA polymerase III, delta' subunit [K02341; EC 2.7.7.7]
  SSUST3_0419: primosomal protein N' [K04066; EC 5.6.2.4]
